A KEGG organism pathway
Organism: Paenimyroides aestuarii (Prokaryotes > Bacteria > Bacteroidota > Paenimyroides) (part 2 of 2)
Genes are placed on KEGG's reference pathway by orthology. The organism may not use every step.

Further reactions:
  Acetate <=> Acetyl-CoA. ATP + Acetate + CoA <=> AMP + Diphosphate + Acetyl-CoA (R00235, EC 6.2.1.1). Catalysed by acetyl-CoA synthetase: acs (NPX36_11475).
  Propanoyl-CoA + Acetyl-CoA <=> 2-Methylacetoacetyl-CoA. Propanoyl-CoA + Acetyl-CoA <=> CoA + 2-Methylacetoacetyl-CoA (R00927, EC 2.3.1.16). Catalysed by acetyl-CoA acyltransferase: NPX36_13630.
  Malonyl-CoA <=> Dodecanoyl-[acyl-carrier protein]. Malonyl-CoA + Acetyl-CoA <=> Dodecanoyl-[acyl-carrier protein] (R11671). Catalysed by 3-oxoacyl-[acyl-carrier protein] reductase: fabG (NPX36_13025); [acyl-carrier-protein] S-malonyltransferase: fabD.
  4-Hydroxybenzoyl-CoA <=> 4-Hydroxybenzoate. 4-Hydroxybenzoyl-CoA + H2O <=> 4-Hydroxybenzoate + CoA (R01301, EC 3.1.2.23). Catalysed by 4-hydroxybenzoyl-CoA thioesterase: NPX36_13760.
  L-Aspartate <=> Oxaloacetate. L-Aspartate + 2-Oxoglutarate <=> Oxaloacetate + L-Glutamate (R00355, EC 2.6.1.1). Catalysed by aspartate aminotransferase: NPX36_00085, NPX36_11365.
  Oxaloacetate <=> Phosphoenolpyruvate. ATP + Oxaloacetate <=> ADP + Phosphoenolpyruvate + CO2 (R00341, EC 4.1.1.49). Catalysed by phosphoenolpyruvate carboxykinase (ATP): pckA (NPX36_05760).
  Pyruvate <=> Phosphoenolpyruvate. ATP + Pyruvate <=> ADP + Phosphoenolpyruvate (R00200, EC 2.7.1.40). Catalysed by pyruvate kinase: pyk (NPX36_03520).
  Pyruvate <=> Acetyl-CoA. Pyruvate + CoA + NAD+ <=> Acetyl-CoA + CO2 + NADH + H+ (R00209, EC 1.2.1.104). Catalysed by pyruvate dehydrogenase E1 component subunit alpha: pdhA (NPX36_07295); pyruvate dehydrogenase E1 component subunit beta: NPX36_10140; dihydrolipoyl dehydrogenase: lpdA; pyruvate dehydrogenase E2 component (dihydrolipoyllysine-residue acetyltransferase): NPX36_07300.
  L-Tyrosine <=> 3-(4-Hydroxyphenyl)pyruvate. L-Tyrosine + 2-Oxoglutarate <=> 3-(4-Hydroxyphenyl)pyruvate + L-Glutamate (R00734, EC 2.6.1.1). Catalysed by aspartate aminotransferase: NPX36_00085, NPX36_11365.
  Dimethylallyl diphosphate <=> tRNA containing 6-isopentenyladenosine. Dimethylallyl diphosphate + tRNA adenine <=> Diphosphate + tRNA containing 6-isopentenyladenosine (R01122, EC 2.5.1.75). Catalysed by tRNA dimethylallyltransferase: miaA (NPX36_11575).
  Menaquinone <=> Menaquinol. Menaquinone + H+ + NADH <=> Menaquinol + NAD+ (R02964, EC 1.6.5.2). Catalysed by NAD(P)H dehydrogenase (quinone): NPX36_04920.
  Phylloquinol <=> Phylloquinone. Phylloquinone + NADH + H+ <=> Phylloquinol + NAD+ (R03816, EC 1.6.5.2). Catalysed by NAD(P)H dehydrogenase (quinone): NPX36_04920.
  L-Valine <=> 3-Methyl-2-oxobutanoic acid. L-Valine + H2O + NAD+ <=> 3-Methyl-2-oxobutanoic acid + Ammonia + NADH + H+ (R01434, EC 1.4.1.9). Catalysed by leucine dehydrogenase: NPX36_01230.
  L-Isoleucine <=> (S)-3-Methyl-2-oxopentanoic acid. L-Isoleucine + NAD+ + H2O <=> (S)-3-Methyl-2-oxopentanoic acid + Ammonia + NADH + H+ (R02196, EC 1.4.1.9). Catalysed by leucine dehydrogenase: NPX36_01230.
  2-Oxoglutarate <=> Succinyl-CoA. 2-Oxoglutarate + CoA + NAD+ <=> Succinyl-CoA + CO2 + NADH + H+ (R08549, EC 1.2.1.105). Catalysed by 2-oxoglutarate dehydrogenase E1 component: NPX36_08535; dihydrolipoyl dehydrogenase: lpdA; 2-oxoglutarate dehydrogenase E2 component (dihydrolipoamide succinyltransferase): odhB (NPX36_08540), NPX36_12255.
  Uroporphyrinogen I <=> Coproporphyrinogen I. Uroporphyrinogen I <=> Coproporphyrinogen I + 4 CO2 (R04972, EC 4.1.1.37). Catalysed by uroporphyrinogen decarboxylase: hemE.
  Heme <=> Heme O. Heme + H2O + trans,trans-Farnesyl diphosphate <=> Heme O + Diphosphate (R07411, EC 2.5.1.141). Catalysed by heme o synthase: cyoE (NPX36_01340).
  Heme O <=> Heme A. Heme O + H2O + 2 Acceptor <=> Heme A + 2 Reduced acceptor (R07412, EC 1.17.99.9). Catalysed by heme a synthase: NPX36_12380.
  3-Phospho-D-glycerate <=> 3-Phospho-D-glyceroyl phosphate. ATP + 3-Phospho-D-glycerate <=> ADP + 3-Phospho-D-glyceroyl phosphate (R01512, EC 2.7.2.3). Catalysed by phosphoglycerate kinase: NPX36_04735.
  L-Serine <=> Pyruvate. L-Serine <=> Pyruvate + Ammonia (R00220, EC 4.3.1.17). Catalysed by L-serine dehydratase: NPX36_00855.
  O-Phospho-L-serine <=> 3-Phosphonooxypyruvate. O-Phospho-L-serine + 2-Oxoglutarate <=> 3-Phosphonooxypyruvate + L-Glutamate (R04173, EC 2.6.1.52). Catalysed by phosphoserine aminotransferase: serC (NPX36_12595).
  L-Serine <=> L-Cysteine. L-Serine + Hydrogen sulfide <=> L-Cysteine + H2O (R00891, EC 4.2.1.22). Catalysed by cystathionine beta-synthase: NPX36_00335, NPX36_07180.
  L-Serine <=> L-Cystathionine. L-Serine + L-Homocysteine <=> L-Cystathionine + H2O (R01290, EC 4.2.1.22). Catalysed by cystathionine beta-synthase: NPX36_00335, NPX36_07180.
  L-Cystathionine <=> L-Homocysteine. L-Cystathionine + H2O <=> L-Homocysteine + Ammonia + Pyruvate (R01286, EC 4.4.1.13). Catalysed by cysteine-S-conjugate beta-lyase: NPX36_05320.
  2-Oxo-5-methylthiopentanoic acid <=> Homomethionine. 2-Oxo-5-methylthiopentanoic acid + L-Amino acid <=> Homomethionine + 2-Oxo acid (R08622, EC 2.6.1.-). Catalysed by branched-chain amino acid aminotransferase: NPX36_01040, NPX36_09910.
  2-Phospho-D-glycerate <=> Phosphoenolpyruvate. 2-Phospho-D-glycerate <=> Phosphoenolpyruvate + H2O (R00658, EC 4.2.1.11). Catalysed by enolase 1/2/3: eno (NPX36_08145).
  2-Phospho-D-glycerate <=> 3-Phospho-D-glycerate (R01518, EC 5.4.2.12). Catalysed by 2,3-bisphosphoglycerate-independent phosphoglycerate mutase: gpmI (NPX36_14220).
  Ammonia <=> L-Glutamine. L-Glutamine + H2O <=> L-Glutamate + Ammonia (R00256, EC 6.3.5.5). Catalysed by carbamoyl-phosphate synthase large subunit: carB; carbamoyl-phosphate synthase small subunit: carA.
  L-Proline <=> (S)-1-Pyrroline-5-carboxylate. L-Proline + Quinone <=> (S)-1-Pyrroline-5-carboxylate + Hydroquinone (R01253, EC 1.5.5.2). Catalysed by proline dehydrogenase: NPX36_13175.
  Links D-Glyceraldehyde and D-Glycerate. D-Glyceraldehyde + NAD+ + H2O <=> D-Glycerate + NADH + H+ (R01752, EC 1.2.1.3). Catalysed by aldehyde dehydrogenase (NAD+): NPX36_07930.
  CDP-diacylglycerol <=> Phosphatidylserine. CDP-diacylglycerol + L-Serine <=> CMP + Phosphatidylserine (R01800, EC 2.7.8.8). Catalysed by CDP-diacylglycerol---serine O-phosphatidyltransferase: NPX36_00370.
  Phosphatidylserine <=> Phosphatidylethanolamine. Phosphatidylserine <=> Phosphatidylethanolamine + CO2 (R02055, EC 4.1.1.65). Catalysed by phosphatidylserine decarboxylase: NPX36_09020.
  Phosphatidate <=> CDP-diacylglycerol. CTP + Phosphatidate <=> Diphosphate + CDP-diacylglycerol (R01799, EC 2.7.7.41). Catalysed by phosphatidate cytidylyltransferase: NPX36_09025.
  Phosphatidate <=> 1-Acyl-sn-glycerol 3-phosphate. Phosphatidate + CoA <=> 1-Acyl-sn-glycerol 3-phosphate + Acyl-CoA (R02241, EC 2.3.1.51). Catalysed by 1-acyl-sn-glycerol-3-phosphate acyltransferase: NPX36_02785, NPX36_04160.
  1,2-Diacyl-sn-glycerol <=> Phosphatidate. ATP + 1,2-Diacyl-sn-glycerol <=> ADP + Phosphatidate (R02240, EC 2.7.1.107). Catalysed by diacylglycerol kinase (ATP): NPX36_09430.
  ADP <=> ATP. ATP + NDP <=> ADP + Nucleoside triphosphate (R00331, EC 2.7.4.6). Catalysed by nucleoside-diphosphate kinase: NPX36_08570.
  L-Ornithine <=> L-Glutamate 5-semialdehyde. L-Ornithine + 2-Oxoglutarate <=> L-Glutamate 5-semialdehyde + L-Glutamate (R00667, EC 2.6.1.13). Catalysed by ornithine--oxo-acid transaminase: rocD (NPX36_11805).
  S-Adenosylmethioninamine + Putrescine <=> Spermidine. S-Adenosylmethioninamine + Putrescine <=> 5'-Methylthioadenosine + Spermidine (R01920, EC 2.5.1.16). Catalysed by spermidine synthase: NPX36_05740.
  sn-Glycerol 3-phosphate <=> Glycerone phosphate. sn-Glycerol 3-phosphate + NAD+ <=> Glycerone phosphate + NADH + H+ (R00842, EC 1.1.1.94). Catalysed by glycerol-3-phosphate dehydrogenase (NAD(P)+): NPX36_05530.
  sn-Glycerol 3-phosphate <=> Glycerone phosphate. sn-Glycerol 3-phosphate + NADP+ <=> Glycerone phosphate + NADPH + H+ (R00844, EC 1.1.1.94). Catalysed by glycerol-3-phosphate dehydrogenase (NAD(P)+): NPX36_05530.
  D-Ribulose 5-phosphate <=> D-Xylulose 5-phosphate (R01529, EC 5.1.3.1). Catalysed by ribulose-phosphate 3-epimerase: rpe (NPX36_07035).
  2-Polyprenyl-6-methoxy-1,4-benzoquinone <=> 2-Polyprenyl-3-methyl-6-methoxy-1,4-benzoquinone. 2-Polyprenyl-6-methoxy-1,4-benzoquinone + S-Adenosyl-L-methionine <=> 2-Polyprenyl-3-methyl-6-methoxy-1,4-benzoquinone + S-Adenosyl-L-homocysteine (R08774). Catalysed by demethylmenaquinone methyltransferase / 2-methoxy-6-polyprenyl-1,4-benzoquinol methylase: ubiE.
  D-Fructose 6-phosphate <=> D-Fructose 1,6-bisphosphate. ATP + D-Fructose 6-phosphate <=> ADP + D-Fructose 1,6-bisphosphate (R00756, EC 2.7.1.11). Catalysed by 6-phosphofructokinase 1: pfkA (NPX36_11885).
  D-Fructose 1,6-bisphosphate <=> Glycerone phosphate + D-Glyceraldehyde 3-phosphate (R01068, EC 4.1.2.13). Catalysed by fructose-bisphosphate aldolase, class II: fbaA (NPX36_09720).
  D-Glyceraldehyde 3-phosphate <=> Glycerone phosphate (R01015, EC 5.3.1.1). Catalysed by triosephosphate isomerase (TIM): tpiA (NPX36_10320).
  D-Glyceraldehyde 3-phosphate <=> 3-Phospho-D-glyceroyl phosphate. D-Glyceraldehyde 3-phosphate + Orthophosphate + NAD+ <=> 3-Phospho-D-glyceroyl phosphate + NADH + H+ (R01061, EC 1.2.1.12). Catalysed by glyceraldehyde 3-phosphate dehydrogenase (phosphorylating): NPX36_00765, gap (NPX36_11890), gap (NPX36_12845).
  D-Glyceraldehyde 3-phosphate + D-Fructose 6-phosphate <=> D-Erythrose 4-phosphate + D-Xylulose 5-phosphate. D-Fructose 6-phosphate + D-Glyceraldehyde 3-phosphate <=> D-Erythrose 4-phosphate + D-Xylulose 5-phosphate (R01067, EC 2.2.1.1). Catalysed by transketolase: NPX36_13505, NPX36_13515.
  D-Glyceraldehyde 3-phosphate + Sedoheptulose 7-phosphate <=> D-Xylulose 5-phosphate + D-Ribose 5-phosphate. Sedoheptulose 7-phosphate + D-Glyceraldehyde 3-phosphate <=> D-Ribose 5-phosphate + D-Xylulose 5-phosphate (R01641, EC 2.2.1.1). Catalysed by transketolase: NPX36_13505, NPX36_13515.
  D-Ribose 5-phosphate <=> 5-Phospho-alpha-D-ribose 1-diphosphate. ATP + D-Ribose 5-phosphate <=> AMP + 5-Phospho-alpha-D-ribose 1-diphosphate (R01049, EC 2.7.6.1). Catalysed by ribose-phosphate pyrophosphokinase: prs (NPX36_03360), NPX36_03540.
  D-Ribose 5-phosphate <=> D-Ribulose 5-phosphate (R01056, EC 5.3.1.6). Catalysed by ribose 5-phosphate isomerase B: rpiB (NPX36_05095).
  D-Glyceraldehyde 3-phosphate + Sedoheptulose 7-phosphate <=> D-Erythrose 4-phosphate + D-Fructose 6-phosphate. Sedoheptulose 7-phosphate + D-Glyceraldehyde 3-phosphate <=> D-Erythrose 4-phosphate + D-Fructose 6-phosphate (R08575, EC 2.2.1.2). Catalysed by transaldolase: fsa (NPX36_13585).
  D-Fructose 6-phosphate <=> D-Fructose 1,6-bisphosphate. D-Fructose 1,6-bisphosphate + H2O <=> D-Fructose 6-phosphate + Orthophosphate (R00762, EC 3.1.3.11). Catalysed by fructose-1,6-bisphosphatase I: fbp (NPX36_03960).
  2-Oxoadipate <=> Glutaryl-CoA. 2-Oxoadipate + CoA + NAD+ <=> Glutaryl-CoA + CO2 + NADH + H+ (R01933, EC 1.2.1.-). Catalysed by dihydrolipoyl dehydrogenase: lpdA; 2-oxoglutarate dehydrogenase E2 component (dihydrolipoamide succinyltransferase): odhB, NPX36_12255.
  Glutaryl-CoA <=> Crotonoyl-CoA. Glutaryl-CoA + Electron-transferring flavoprotein <=> Crotonoyl-CoA + Reduced electron-transferring flavoprotein + CO2 (R02488, EC 1.3.8.6). Catalysed by glutaryl-CoA dehydrogenase: NPX36_03120.
  S-Adenosyl-L-methionine <=> S-Adenosylmethioninamine. S-Adenosyl-L-methionine + H+ <=> S-Adenosylmethioninamine + CO2 (R00178, EC 4.1.1.50). Catalysed by S-adenosylmethionine decarboxylase: NPX36_05755.
  L-Arginine <=> Agmatine. L-Arginine <=> Agmatine + CO2 (R00566, EC 4.1.1.19). Catalysed by arginine decarboxylase: NPX36_13165.
  Agmatine <=> Putrescine. Agmatine + H2O <=> Putrescine + Urea (R01157, EC 3.5.3.11). Catalysed by agmatinase: NPX36_12365.
  Propanoyl-CoA <=> (S)-Methylmalonyl-CoA. ATP + Propanoyl-CoA + HCO3- <=> ADP + Orthophosphate + (S)-Methylmalonyl-CoA (R01859, EC 6.4.1.3). Catalysed by propionyl-CoA carboxylase beta subunit: NPX36_04045.
  Isocitrate <=> Oxalosuccinate. Isocitrate + NADP+ <=> Oxalosuccinate + NADPH + H+ (R01899, EC 1.1.1.42). Catalysed by isocitrate dehydrogenase: NPX36_06775, NPX36_13720.
  Oxalosuccinate <=> 2-Oxoglutarate. Oxalosuccinate <=> 2-Oxoglutarate + CO2 (R00268, EC 1.1.1.42). Catalysed by isocitrate dehydrogenase: NPX36_06775, NPX36_13720.
  (S)-Malate <=> Oxaloacetate. (S)-Malate + Quinone <=> Oxaloacetate + Hydroquinone (R00361, EC 1.1.5.4). Catalysed by malate dehydrogenase (quinone): mqo (NPX36_11855).
  (S)-Malate <=> Fumarate. (S)-Malate <=> Fumarate + H2O (R01082, EC 4.2.1.2). Catalysed by fumarate hydratase, class I: NPX36_02415; fumarate hydratase, class II: fumC (NPX36_09110).
  D-Glucose 1-phosphate <=> alpha-D-Glucose 6-phosphate (R00959, EC 5.4.2.2). Catalysed by phosphoglucomutase: NPX36_10235.
  alpha-D-Glucose 6-phosphate <=> beta-D-Glucose 6-phosphate (R02739, EC 5.3.1.9). Catalysed by glucose-6-phosphate isomerase: pgi (NPX36_04025).
  alpha-D-Glucose 6-phosphate <=> beta-D-Fructose 6-phosphate (R02740, EC 5.3.1.9). Catalysed by glucose-6-phosphate isomerase: pgi.
  alpha-D-Glucose 6-phosphate <=> D-Fructose 6-phosphate (R13199, EC 5.3.1.9). Catalysed by glucose-6-phosphate isomerase: pgi.
  D-Glucose 1-phosphate <=> D-Glucose 6-phosphate (R08639, EC 5.4.2.2). Catalysed by phosphoglucomutase: NPX36_10235.
  D-Glucose 6-phosphate <=> D-Fructose 6-phosphate (R00771, EC 5.3.1.9). Catalysed by glucose-6-phosphate isomerase: pgi.
  Succinate <=> Succinyl-CoA. ATP + Succinate + CoA <=> ADP + Orthophosphate + Succinyl-CoA (R00405, EC 6.2.1.5). Catalysed by succinyl-CoA synthetase alpha subunit: sucD (NPX36_12940); succinyl-CoA synthetase beta subunit: sucC (NPX36_11655).
  Succinate <=> Fumarate. Quinone + Succinate <=> Hydroquinone + Fumarate (R02164, EC 1.3.5.1). Catalysed by succinate dehydrogenase flavoprotein subunit: NPX36_06175; succinate dehydrogenase iron-sulfur subunit: NPX36_06180; succinate dehydrogenase cytochrome b subunit: NPX36_06170.
  L-Threonine <=> Glycine. L-Threonine <=> Glycine + Acetaldehyde (R00751, EC 4.1.2.48). Catalysed by threonine aldolase: NPX36_09460.
  Links Echinenone and 3'-Hydroxyechinenone. Echinenone + 2 Reduced ferredoxin + H+ + Oxygen <=> 3'-Hydroxyechinenone + 2 Oxidized ferredoxin + H2O (R07561, EC 1.14.15.24). Catalysed by beta-carotene 3-hydroxylase: NPX36_02875.
  Links 3'-Hydroxyechinenone and Adonixanthin. 3'-Hydroxyechinenone + 2 Reduced ferredoxin + H+ + Oxygen <=> Adonixanthin + 2 Oxidized ferredoxin + H2O (R07569, EC 1.14.15.24). Catalysed by beta-carotene 3-hydroxylase: NPX36_02875.
  Echinenone <=> 3-Hydroxyechinenone. Echinenone + 2 Reduced ferredoxin + H+ + Oxygen <=> 3-Hydroxyechinenone + 2 Oxidized ferredoxin + H2O (R07562, EC 1.14.15.24). Catalysed by beta-carotene 3-hydroxylase: NPX36_02875.
  3-Hydroxyechinenone <=> Adonixanthin. 3-Hydroxyechinenone + 2 Reduced ferredoxin + H+ + Oxygen <=> Adonixanthin + 2 Oxidized ferredoxin + H2O (R07570, EC 1.14.15.24). Catalysed by beta-carotene 3-hydroxylase: NPX36_02875.
  Penicillin <=> Penicilloic acid. Penicillin + H2O <=> Penicilloic acid (R06363, EC 3.5.2.6). Catalysed by beta-lactamase class A: bla (NPX36_08640).
  Fe-coproporphyrin III <=> Coproporphyrin III. Fe-coproporphyrin III + 2 H+ <=> Coproporphyrin III + Fe2+ (R11329, EC 4.99.1.9). Catalysed by protoporphyrin/coproporphyrin ferrochelatase: hemH.
  Aminofructose 6-phosphate <=> Iminoerythrose 4-phosphate. Aminofructose 6-phosphate + D-Ribose 5-phosphate <=> Iminoerythrose 4-phosphate + Sedoheptulose 7-phosphate (R06590, EC 2.2.1.1). Catalysed by transketolase: NPX36_13505, NPX36_13515.
  AMP <=> ADP. ATP + AMP <=> 2 ADP (R00127, EC 2.7.4.3). Catalysed by adenylate kinase: NPX36_07610.
  IMP <=> 1-(5'-Phosphoribosyl)-5-formamido-4-imidazolecarboxamide. IMP + H2O <=> 1-(5'-Phosphoribosyl)-5-formamido-4-imidazolecarboxamide (R01127, EC 3.5.4.10). Catalysed by phosphoribosylaminoimidazolecarboxamide formyltransferase / IMP cyclohydrolase: purH (NPX36_13875).
  IMP <=> Xanthosine 5'-phosphate. IMP + NAD+ + H2O <=> Xanthosine 5'-phosphate + NADH + H+ (R01130, EC 1.1.1.205). Catalysed by IMP dehydrogenase: guaB (NPX36_08820).
  Xanthosine 5'-phosphate <=> Xanthine. Xanthosine 5'-phosphate + Diphosphate <=> Xanthine + 5-Phospho-alpha-D-ribose 1-diphosphate (R02142, EC 2.4.2.8). Catalysed by hypoxanthine phosphoribosyltransferase: hpt (NPX36_07605).
  Xanthosine 5'-phosphate <=> Xanthosine. Xanthosine 5'-phosphate + H2O <=> Xanthosine + Orthophosphate (R02719, EC 3.1.3.5). Catalysed by 5'-nucleotidase: NPX36_13845; 5'/3'-nucleotidase: surE (NPX36_08720).
  L-Asparagine <=> L-Aspartate. L-Asparagine + H2O <=> L-Aspartate + Ammonia (R00485, EC 3.5.1.1). Catalysed by L-asparaginase: NPX36_05475; L-asparaginase / beta-aspartyl-peptidase: NPX36_02200.
  N-Acetylornithine <=> L-Ornithine. N-Acetylornithine + H2O <=> Acetate + L-Ornithine (R00669, EC 3.5.1.16). Catalysed by acetylornithine deacetylase: NPX36_04260.
  Ethanol <=> Acetaldehyde. Ethanol + NADP+ <=> Acetaldehyde + NADPH + H+ (R00746, EC 1.1.1.2). Catalysed by alcohol dehydrogenase (NADP+): NPX36_02950.
  5-Phosphoribosylamine <=> 5-Phospho-alpha-D-ribose 1-diphosphate. 5-Phosphoribosylamine + Diphosphate + L-Glutamate <=> L-Glutamine + 5-Phospho-alpha-D-ribose 1-diphosphate + H2O (R01072, EC 2.4.2.14). Catalysed by amidophosphoribosyltransferase: NPX36_06115.
  L-Leucine <=> 4-Methyl-2-oxopentanoate. L-Leucine + H2O + NAD+ <=> 4-Methyl-2-oxopentanoate + Ammonia + NADH + H+ (R01088, EC 1.4.1.9). Catalysed by leucine dehydrogenase: NPX36_01230.
  L-Leucine <=> 4-Methyl-2-oxopentanoate. L-Leucine + 2-Oxoglutarate <=> 4-Methyl-2-oxopentanoate + L-Glutamate (R01090, EC 2.6.1.42). Catalysed by branched-chain amino acid aminotransferase: NPX36_01040, NPX36_09910.
  Butanoyl-CoA <=> Crotonoyl-CoA. Butanoyl-CoA + NAD+ <=> Crotonoyl-CoA + NADH + H+ (R01171, EC 1.3.1.44). Catalysed by enoyl-[acyl-carrier protein] reductase / trans-2-enoyl-CoA reductase (NAD+): NPX36_08500.
  N-Acetylornithine <=> N-Acetyl-L-glutamate 5-semialdehyde. N-Acetylornithine + 2-Oxoglutarate <=> N-Acetyl-L-glutamate 5-semialdehyde + L-Glutamate (R02283, EC 2.6.1.11). Catalysed by acetylornithine/N-succinyldiaminopimelate aminotransferase: NPX36_12495.
  (S)-3-Hydroxybutanoyl-CoA <=> Crotonoyl-CoA. (S)-3-Hydroxybutanoyl-CoA <=> Crotonoyl-CoA + H2O (R03026, EC 4.2.1.150). Catalysed by short-chain-enoyl-CoA hydratase: NPX36_06895.
  5-Phosphoribosylamine <=> 5'-Phosphoribosylglycinamide. ATP + 5-Phosphoribosylamine + Glycine <=> ADP + Orthophosphate + 5'-Phosphoribosylglycinamide (R04144, EC 6.3.4.13). Catalysed by phosphoribosylamine---glycine ligase: purD (NPX36_05695).
  5'-Phosphoribosylglycinamide <=> 5'-Phosphoribosyl-N-formylglycinamide. 10-Formyltetrahydrofolate + 5'-Phosphoribosylglycinamide <=> Tetrahydrofolate + 5'-Phosphoribosyl-N-formylglycinamide (R04325, EC 2.1.2.2). Catalysed by phosphoribosylglycinamide formyltransferase 1: NPX36_06095.
  5'-Phosphoribosyl-N-formylglycinamide <=> 2-(Formamido)-N1-(5'-phosphoribosyl)acetamidine. ATP + 5'-Phosphoribosyl-N-formylglycinamide + L-Glutamine + H2O <=> ADP + Orthophosphate + 2-(Formamido)-N1-(5'-phosphoribosyl)acetamidine + L-Glutamate (R04463, EC 6.3.5.3). Catalysed by phosphoribosylformylglycinamidine synthase: purL (NPX36_09770).
  2-(Formamido)-N1-(5'-phosphoribosyl)acetamidine <=> Aminoimidazole ribotide. ATP + 2-(Formamido)-N1-(5'-phosphoribosyl)acetamidine <=> ADP + Orthophosphate + Aminoimidazole ribotide (R04208, EC 6.3.3.1). Catalysed by phosphoribosylformylglycinamidine cyclo-ligase: NPX36_11845.
  Aminoimidazole ribotide <=> 5-Carboxyamino-1-(5-phospho-D-ribosyl)imidazole. ATP + Aminoimidazole ribotide + HCO3- <=> ADP + Orthophosphate + 5-Carboxyamino-1-(5-phospho-D-ribosyl)imidazole (R07404, EC 6.3.4.18). Catalysed by 5-(carboxyamino)imidazole ribonucleotide synthase: NPX36_07590.
  5-Carboxyamino-1-(5-phospho-D-ribosyl)imidazole <=> 1-(5-Phospho-D-ribosyl)-5-amino-4-imidazolecarboxylate (R07405, EC 5.4.99.18). Catalysed by 5-(carboxyamino)imidazole ribonucleotide mutase: purE (NPX36_07565).
  1-(5-Phospho-D-ribosyl)-5-amino-4-imidazolecarboxylate <=> 1-(5'-Phosphoribosyl)-5-amino-4-(N-succinocarboxamide)-imidazole. ATP + 1-(5-Phospho-D-ribosyl)-5-amino-4-imidazolecarboxylate + L-Aspartate <=> ADP + Orthophosphate + 1-(5'-Phosphoribosyl)-5-amino-4-(N-succinocarboxamide)-imidazole (R04591, EC 6.3.2.6). Catalysed by phosphoribosylaminoimidazole-succinocarboxamide synthase: NPX36_12090.
  1-(5'-Phosphoribosyl)-5-amino-4-(N-succinocarboxamide)-imidazole <=> 1-(5'-Phosphoribosyl)-5-amino-4-imidazolecarboxamide. 1-(5'-Phosphoribosyl)-5-amino-4-(N-succinocarboxamide)-imidazole <=> Fumarate + 1-(5'-Phosphoribosyl)-5-amino-4-imidazolecarboxamide (R04559, EC 4.3.2.2). Catalysed by adenylosuccinate lyase: purB (NPX36_12880).
  1-(5'-Phosphoribosyl)-5-amino-4-imidazolecarboxamide <=> 1-(5'-Phosphoribosyl)-5-formamido-4-imidazolecarboxamide. 10-Formyltetrahydrofolate + 1-(5'-Phosphoribosyl)-5-amino-4-imidazolecarboxamide <=> Tetrahydrofolate + 1-(5'-Phosphoribosyl)-5-formamido-4-imidazolecarboxamide (R04560, EC 2.1.2.3). Catalysed by phosphoribosylaminoimidazolecarboxamide formyltransferase / IMP cyclohydrolase: purH.
  2-Octaprenyl-6-methoxy-1,4-benzoquinone <=> 2-Octaprenyl-3-methyl-6-methoxy-1,4-benzoquinone. 2-Octaprenyl-6-methoxy-1,4-benzoquinone + S-Adenosyl-L-methionine <=> 2-Octaprenyl-3-methyl-6-methoxy-1,4-benzoquinone + S-Adenosyl-L-homocysteine (R04990). Catalysed by demethylmenaquinone methyltransferase / 2-methoxy-6-polyprenyl-1,4-benzoquinol methylase: ubiE.
  (S)-3-Methyl-2-oxopentanoic acid + Enzyme N6-(lipoyl)lysine <=> [Dihydrolipoyllysine-residue (2-methylpropanoyl)transferase] S-(2-methylbutanoyl)dihydrolipoyllysine + CO2 (R04225, EC 1.2.4.4). Catalysed by 2-oxoisovalerate dehydrogenase E1 component: NPX36_12085.
  Enzyme N6-(dihydrolipoyl)lysine + NAD+ <=> Enzyme N6-(lipoyl)lysine + NADH + H+ (R07618, EC 1.8.1.4). Catalysed by dihydrolipoyl dehydrogenase: lpdA.

This pathway is Biosynthesis of secondary metabolites - Paenimyroides aestuarii.
KEGG pathway paae01110

Modules complete in this genome:
  C10-C20 isoprenoid biosynthesis, bacteria (M00364)
  Heme biosynthesis, plants and bacteria, glutamate => heme (M00121)
  dTDP-L-Rha biosynthesis, Glc-1P => dTDP-L-Rha (M00793)

Related pathways:
  Glycolysis / Gluconeogenesis; Citrate cycle (TCA cycle); Pentose phosphate pathway; Ascorbate and aldarate metabolism; Ubiquinone and other terpenoid-quinone biosynthesis; Arginine biosynthesis; Purine metabolism; Alanine, aspartate and glutamate metabolism; Glycine, serine and threonine metabolism; Monobactam biosynthesis; Cysteine and methionine metabolism; Valine, leucine and isoleucine degradation; Valine, leucine and isoleucine biosynthesis; Lysine biosynthesis; Histidine metabolism; Tryptophan metabolism; Phenylalanine, tyrosine and tryptophan biosynthesis; Cyanoamino acid metabolism; Starch and sucrose metabolism; Streptomycin biosynthesis; Polyketide sugar unit biosynthesis; Acarbose and validamycin biosynthesis; Glycerophospholipid metabolism; alpha-Linolenic acid metabolism; Glyoxylate and dicarboxylate metabolism; Butanoate metabolism; Riboflavin metabolism; Pantothenate and CoA biosynthesis; Porphyrin metabolism; Terpenoid backbone biosynthesis; Carotenoid biosynthesis
